One subsystem of GCF_002814255.1 (pascalaldo/bigg_models_data), a genome-scale metabolic model of an organism or community that the file does not name: 3 reactions and 2 genes.
The model file names no subsystems; reactions are grouped by the subsystem or pathway that their identifiers have in BiGG, VMH, KEGG or MetaCyc, so a group may be only a fragment of its pathway.

reaction | equation | compartment | EC | gene rule | PMID
Adenylate kinase (d form) | DAMP + DATP <-> 2 DADP | cytosol | - | CLOINNGCF_002814255_18315 | -
ADPglucose diphosphatase | ADPglucose + H2O -> AMP + D-Glucose 1-phosphate + 2 H+ | cytosol | 3.6.1.13, 3.6.1.21, 3.6.1.9 | - | -
Nucleoside-diphosphate kinase (ATP dIDP) | ATP + DIDP; 2'-deoxyinosine-5'-diphosphate(3-) <-> ADP + DITP(4-) | cytosol | 2.7.4.6 | CLOINNGCF_002814255_09605 | -

Genes: CLOINNGCF_002814255_18315, CLOINNGCF_002814255_09605

Subsystem: Nucleotides